3,5-dichlorocatechol degradation in an organism or community that the file does not name
Subsystem of Mada85 (Talon-Jost/SynCom), a genome-scale metabolic model of an organism or community that the file does not name. It holds 3 reactions and 6 genes.

1. 3-oxoadipate:NAD+ oxidoreductase (rxn02141_c0), EC 1.3.1.32
   H+ + NADH + Maleylacetate -> NAD + 3-Oxoadipate  (cytosol)
   Genes: gnl_DSMZ_unitig_0_quiver_consensus_1029175_1030635 or gnl_DSMZ_unitig_0_quiver_consensus_1041506_1042924 or gnl_DSMZ_unitig_0_quiver_consensus_1611197_1609722 or gnl_DSMZ_unitig_0_quiver_consensus_2522823_2521333 or gnl_DSMZ_unitig_0_quiver_consensus_2972428_2973930 or gnl_DSMZ_unitig_0_quiver_consensus_3159363_3157924

2. 3-oxoadipate:NADP+ oxidoreductase (rxn02142_c0), EC 1.3.1.32
   H+ + NADPH + Maleylacetate -> NADP + 3-Oxoadipate  (cytosol)
   Genes: gnl_DSMZ_unitig_0_quiver_consensus_1029175_1030635 or gnl_DSMZ_unitig_0_quiver_consensus_1041506_1042924 or gnl_DSMZ_unitig_0_quiver_consensus_1611197_1609722 or gnl_DSMZ_unitig_0_quiver_consensus_2522823_2521333 or gnl_DSMZ_unitig_0_quiver_consensus_2972428_2973930 or gnl_DSMZ_unitig_0_quiver_consensus_3159363_3157924

3. maleylacetate reductase (rxn16086_c0), EC 1.3.1.32
   H+ + NADH + 5-Methylmaleylacetate -> NAD + 2-Methyl-3-oxoadipate  (cytosol)
   Genes: gnl_DSMZ_unitig_0_quiver_consensus_1029175_1030635 or gnl_DSMZ_unitig_0_quiver_consensus_1041506_1042924 or gnl_DSMZ_unitig_0_quiver_consensus_1611197_1609722 or gnl_DSMZ_unitig_0_quiver_consensus_2522823_2521333 or gnl_DSMZ_unitig_0_quiver_consensus_2972428_2973930 or gnl_DSMZ_unitig_0_quiver_consensus_3159363_3157924